Sulfur cycle - Cucumis sativus (cucumber)
KEGG pathway csv01320
Organism: Cucumis sativus (cucumber) (Eukaryotes > Plants > Eudicots > Cucumber family)
Derived from the reference map by orthology, which does not show that the pathway is active here.
Class: Pathway map

Sulfur is one of the six most common chemical elements CHNOPS that constitute living organisms. This map shows a biogeochemical cycle of sulfur compounds and how different microorganisms are responsible for chemical transformations under different environments including atmospheric, hydrospheric and lithospheric environments. Details of chemical reactions and responsible enzymes are shown in map00920 for Sulfur metabolism. Here chemical transformations are represented by KEGG modules, including sulfur reduction from elemental sulfur to hydrogen sulfide by sulfur-reducing bacteria and archaea, sulfide oxidation from hydrogen sulfide to elemental sulfur by sulfur-oxidizing phototrophs, sulfur oxidataion from thiosulfate to sulfate by sulfur-oxidizing chemotrophs, dissimilatory sulfate reduction by sulfate-reducing bacteria and archaea, and assimilatory sulfate reduction by both prokaryotes and eukaryotes excluding animals.

## Assimilatory sulfate reduction, plants, sulfate => H2S (module M00987, complete in this genome)
Step 1: Sulfate => Adenylyl sulfate. ATP + Sulfate <=> Diphosphate + Adenylyl sulfate (R00529, EC 2.7.7.4). Catalysed by 3'-phosphoadenosine 5'-phosphosulfate synthase: 101217416, 101218495, 101221111.
Step 2: Adenylyl sulfate => Sulfite. AMP + Sulfite + Glutathione disulfide <=> Adenylyl sulfate + 2 Glutathione (R05717, EC 1.8.4.9). Catalysed by adenylyl-sulfate reductase (glutathione): 101211864, 101220567.
Step 3: Sulfite => Hydrogen sulfide. Hydrogen sulfide + 6 Oxidized ferredoxin + 3 H2O <=> Sulfite + 6 Reduced ferredoxin + 6 H+ (R00859, EC 1.8.7.1). Catalysed by sulfite reductase (ferredoxin): 101214065.

## Further reactions
Adenylyl sulfate => 3'-Phosphoadenylyl sulfate. ATP + Adenylyl sulfate <=> ADP + 3'-Phosphoadenylyl sulfate (R00509, EC 2.7.1.25). Catalysed by adenylylsulfate kinase: 101204217, 101204776, 101213954; 3'-phosphoadenosine 5'-phosphosulfate synthase: 101217416, 101218495, 101221111.
Hydrogen sulfide => L-Cysteine. O-Acetyl-L-serine + Hydrogen sulfide <=> L-Cysteine + Acetate (R00897, EC 2.5.1.47). Catalysed by cysteine synthase: 101216270, 101216358, 101216623, 101218606, 101218750, 101218979, 101219222; L-3-cyanoalanine synthase/ cysteine synthase: 101220896.

## Modules complete in this genome
Cysteine biosynthesis, serine => cysteine (M00021)
Assimilatory sulfate reduction, plants, sulfate => H2S (M00987)
